Cardiolipin Biosynthesis CL(22:6(4Z,7Z,10Z,13Z,16Z,19Z)/18:2(9Z,12Z)/22:6(4Z,7Z,10Z,13Z,16Z,19Z)/16:1(9Z)) (SMP0325841)

Organism: Mus musculus
Category: Metabolite Pathway / Metabolic

Description:
Cardiolipin (CL) is an important component of the inner mitochondrial membrane where it constitutes about 20% of the total lipid composition. It is essential for the optimal function of numerous enzymes that are involved in mitochondrial energy metabolism (Wikipedia). Cardiolipin biosynthesis occurs mainly in the mitochondria, but there also exists an alternative synthesis route for CDP-diacylglycerol that takes place in the endoplasmic reticulum. This second route may supplement this pathway. All membrane-localized enzymes are coloured dark green in the image. First, dihydroxyacetone phosphate (or glycerone phosphate) from glycolysis is used by the cytosolic enzyme glycerol-3-phosphate dehydrogenase [NAD(+)] to synthesize sn-glycerol 3-phosphate. Second, the mitochondrial outer membrane enzyme glycerol-3-phosphate acyltransferase esterifies an acyl-group to the sn-1 position of sn-glycerol 3-phosphate to form 1-acyl-sn-glycerol 3-phosphate (lysophosphatidic acid or LPA). Third, the enzyme 1-acyl-sn-glycerol-3-phosphate acyltransferase converts LPA into phosphatidic acid (PA or 1,2-diacyl-sn-glycerol 3-phosphate) by esterifying an acyl-group to the sn-2 position of the glycerol backbone. PA is then transferred to the inner mitochondrial membrane to continue cardiolipin synthesis. Fourth, magnesium-dependent phosphatidate cytidylyltransferase catalyzes the conversion of PA into CDP-diacylglycerol. Fifth, CDP-diacylglycerol--glycerol-3-phosphate 3-phosphatidyltransferase synthesizes phosphatidylglycerophosphate (PGP). Sixth, phosphatidylglycerophosphatase and protein-tyrosine phosphatase dephosphorylates PGP to form phosphatidylglycerol (PG). Last, cardiolipin synthase catalyzes the synthesis of cardiolipin by transferring a phosphatidyl group from a second CDP-diacylglycerol to PG. It requires a divalent metal cation cofactor.

References:
PMID 3027100, PMID 3755721, PMID 3015943, PMID 1721057, PMID 16682971, PMID 16141072